Pathogenic Escherichia coli infection - Escherichia coli clone D i14
KEGG pathway elc05130
Organism: Escherichia coli clone D i14 (Prokaryotes > Bacteria > Enterobacteria > Escherichia)
Derived from the reference map by orthology, which does not show that the pathway is active here.
Class: Human Diseases > Infectious disease: bacterial

## Genes
  i14_1667: glyceraldehyde 3-phosphate dehydrogenase A [K00134; EC 1.2.1.12]
  gapA (i14_2003): glyceraldehyde-3-phosphate dehydrogenase [K00134; EC 1.2.1.12]
